Cardiolipin Biosynthesis CL(20:3(11Z,14Z,17Z)/16:0/22:5(7Z,10Z,13Z,16Z,19Z)/22:6(4Z,7Z,10Z,13Z,16Z,19Z)) (SMP0681802)

Organism: Rattus norvegicus
Category: Metabolite Pathway / Metabolic

Description:
Cardiolipin (CL) is an important component of the inner mitochondrial membrane where it constitutes about 20% of the total lipid composition. It is essential for the optimal function of numerous enzymes that are involved in mitochondrial energy metabolism (Wikipedia). Cardiolipin biosynthesis occurs mainly in the mitochondria, but there also exists an alternative synthesis route for CDP-diacylglycerol that takes place in the endoplasmic reticulum. This second route may supplement this pathway. All membrane-localized enzymes are coloured dark green in the image. First, dihydroxyacetone phosphate (or glycerone phosphate) from glycolysis is used by the cytosolic enzyme glycerol-3-phosphate dehydrogenase [NAD(+)] to synthesize sn-glycerol 3-phosphate. Second, the mitochondrial outer membrane enzyme glycerol-3-phosphate acyltransferase esterifies an acyl-group to the sn-1 position of sn-glycerol 3-phosphate to form 1-acyl-sn-glycerol 3-phosphate (lysophosphatidic acid or LPA). Third, the enzyme 1-acyl-sn-glycerol-3-phosphate acyltransferase converts LPA into phosphatidic acid (PA or 1,2-diacyl-sn-glycerol 3-phosphate) by esterifying an acyl-group to the sn-2 position of the glycerol backbone. PA is then transferred to the inner mitochondrial membrane to continue cardiolipin synthesis. Fourth, magnesium-dependent phosphatidate cytidylyltransferase catalyzes the conversion of PA into CDP-diacylglycerol. Fifth, CDP-diacylglycerol--glycerol-3-phosphate 3-phosphatidyltransferase synthesizes phosphatidylglycerophosphate (PGP). Sixth, phosphatidylglycerophosphatase and protein-tyrosine phosphatase dephosphorylates PGP to form phosphatidylglycerol (PG). Last, cardiolipin synthase catalyzes the synthesis of cardiolipin by transferring a phosphatidyl group from a second CDP-diacylglycerol to PG. It requires a divalent metal cation cofactor.

References:
PMID 15057822, PMID 22673903, PMID 15489334, PMID 15632090